modelPP_Hemoglobin (edkerk/pcSecYeastSpecies): genome-scale metabolic model of Komagataella phaffii GS115
File modelPP_Hemoglobin.mat in the GitHub repository edkerk/pcSecYeastSpecies.

The model has 29055 reactions, 20219 metabolites and 1025 genes. Metabolites by compartment: cytoplasm 10497, endoplasmic reticulum 5436, Golgi 1586, mitochondrion 1142, nucleus 720, endoplasmic reticulum membrane 210, peroxisome 194, extracellular 187, vacuolar membrane 100, cell envelope 67, vacuole 55, Golgi membrane 24, mitochondrial membrane 1.
The model file names no subsystems; reactions are grouped by the subsystem or pathway that their identifiers have in BiGG, VMH, KEGG or MetaCyc, so a group may be only a fragment of its pathway.

Subsystems (reactions, genes):
- Reactions with no subsystem: 18080, 849
- Transport: 6211, 186
- Exchange and demand reactions: 4392, 0
- Transport, Mitochondrial: 79, 0
- Transport, extracellular: 68, 0
- Transport, Nuclear: 32, 0
- Transport, Peroxisomal: 27, 0
- Nucleotide Salvage Pathway: 17, 0
- Transport, Endoplasmic Reticular: 15, 0
- Valine, leucine, and isoleucine metabolism: 8, 0
- Arginine and proline metabolism: 7, 0
- Cofactor and Prosthetic Group Biosynthesis: 6, 0
- Tryptophan metabolism: 6, 0
- Alternate Carbon Metabolism: 5, 0
- Transport, Golgi Apparatus: 5, 0
- Ubiquinone Biosynthesis: 5, 0
- Transport, Vacuolar: 5, 0
- Folate Metabolism: 4, 0
- Lysine metabolism: 4, 0
- Histidine metabolism: 4, 0
- Thiamine metabolism: 3, 0
- Tyrosine, Tryptophan, and Phenylalanine Metabolism: 3, 0
- Sterol Metabolism: 3, 0
- Transport, mitochondria: 3, 0
- Propanoate metabolism: 2, 0
- Methylglyoxal Metabolism: 2, 0
- Threonine and Lysine Metabolism: 2, 0
- Galactose metabolism: 2, 0
- Pantothenate and CoA biosynthesis: 2, 0
- Riboflavin metabolism: 2, 0
- NAD Biosynthesis: 2, 0
- D-Alanine metabolism: 2, 0
- Methionine Metabolism: 2, 0
- Cysteine Metabolism: 2, 0
- Cholesterol metabolism: 2, 0
- Membrane Lipid Metabolism: 2, 0
- Pentose phosphate pathway: 2, 0
- Tyrosine metabolism: 2, 0
- Heme Biosynthesis: 2, 0
- Quinone Biosynthesis: 2, 0
- N-Glycan biosynthesis: 1, 0
- Other Amino Acid Metabolism: 1, 0
- Arabinose Metabolism: 1, 0
- Fatty acid biosynthesis: 1, 0
- Glycine and Serine Metabolism: 1, 0
- Glycine, serine and threonine metabolism: 1, 0
- Glyoxylate Biosynthesis: 1, 0
- NAD Metabolism: 1, 0
- Pentose and glucuronate interconversions: 1, 0
- Vitamin B6 metabolism: 1, 0
- Butanoate metabolism: 1, 0
- Urea cycle/amino group metabolism: 1, 0
- --: 1, 0
- Cell Envelope Biosynthesis: 1, 0
- Terpenoid backbone biosynthesis: 1, 0
- Transport of unknown mechanism: 1, 0
- TCA cycle: 1, 0
- Vitamins & Cofactor Biosynthesis: 1, 0
- Glyoxylate and dicarboxylate metabolism: 1, 0
- Valine, leucine and isoleucine degradation: 1, 0
- Glycosylphosphatidylinositol (GPI)-anchor biosynthesis: 1, 0
- Inositol Metabolism: 1, 0
- beta-Alanine metabolism: 1, 0
- Transport, Glycosomal: 1, 0
- Starch and sucrose metabolism: 1, 0
- Fatty acid oxidation, peroxisome: 1, 0
- NO3 transport: 1, 0
- Glutamate metabolism: 1, 0
- Biomass and maintenance functions: 1, 0
- Purine and Pyrimidine Biosynthesis: 1, 0
- Fructose and mannose metabolism: 1, 0

Biomass reaction Biomass composition (g/g): 45 H2O + 45 ATP + 0.062 Lipids + 0.120213 Protein + 0.369 Carbohydrates + 0.066 RNA + 0.0013 DNA + Cofactors and small molecules => 45 H+ + 45 Phosphate + 45 ADP + Biomass

Biomass reaction Biomass composition 80:20 (g/g): 104.7 H2O + 104.7 ATP + 0.088 Lipids + 0.349 Protein + 0.359 Carbohydrates + 0.05 RNA + 0.001 DNA + Cofactors and small molecules => 104.7 H+ + 104.7 Phosphate + 104.7 ADP + Biomass